A KEGG organism pathway
Organism: Arabidopsis lyrata (lyrate rockcress) (Eukaryotes > Plants > Eudicots > Mustard family)
Genes are placed on KEGG's reference pathway by orthology. The organism may not use every step.
Only part of this genome's gene assignments is listed here.

Reaction sequence 1:
Step 1: Sulfate => Adenylyl sulfate. ATP + Sulfate <=> Diphosphate + Adenylyl sulfate (R00529, EC 2.7.7.4). Catalysed by 3'-phosphoadenosine 5'-phosphosulfate synthase: 9299710, 9304334, 9319450, 9326421.
Step 2: Adenylyl sulfate => Sulfite. AMP + Sulfite + Glutathione disulfide <=> Adenylyl sulfate + 2 Glutathione (R05717, EC 1.8.4.9). Catalysed by adenylyl-sulfate reductase (glutathione): 9303872, 9310871, 9322553.
Step 3: Sulfite => Hydrogen sulfide. Hydrogen sulfide + 6 Oxidized ferredoxin + 3 H2O <=> Sulfite + 6 Reduced ferredoxin + 6 H+ (R00859, EC 1.8.7.1). Catalysed by sulfite reductase (ferredoxin): 9307173.

Further reactions:
Adenylyl sulfate => 3'-Phosphoadenylyl sulfate. ATP + Adenylyl sulfate <=> ADP + 3'-Phosphoadenylyl sulfate (R00509, EC 2.7.1.25). Catalysed by adenylylsulfate kinase: 9302772, 9302967, 9319922, 9320483; 3'-phosphoadenosine 5'-phosphosulfate synthase: 9299710, 9304334, 9319450, 9326421.
Hydrogen sulfide => L-Cysteine. O-Acetyl-L-serine + Hydrogen sulfide <=> L-Cysteine + Acetate (R00897, EC 2.5.1.47). Catalysed by cysteine synthase: 9300032, 9306346, 9308372, 9310481, 9314356, 9317995, 9318452, 9319436, 9330598; L-3-cyanoalanine synthase/ cysteine synthase: 9312681, 9319720.

The pathway described above: Sulfur cycle - Arabidopsis lyrata (lyrate rockcress)
KEGG pathway aly01320
Class: Pathway map

Modules complete in this genome:
Cysteine biosynthesis, serine => cysteine (M00021)
Assimilatory sulfate reduction, plants, sulfate => H2S (M00987)
